One subsystem of Model Exported from COBRA Toolbox (emilpaulitz/PCM), a genome-scale metabolic model of an organism or community that the file does not name: 7 reactions and 6 genes.

- [PR0101] Isopentenyl_diphosphate + Dimethylallyl_diphosphate → Diphosphate, Pyrophosphate + Geranyl_diphosphate in the chloroplast. dimethylallyltranstransferase_d0 (EC 2.5.1.1), no gene assigned.
- [PR0101] Isopentenyl_diphosphate + Geranyl_diphosphate → Diphosphate, Pyrophosphate + [PR010301] trans_trans-Farnesyl_diphosphate in the chloroplast. (2E,6E)-farnesyl diphosphate synthase (EC 2.5.1.10), encoded by ATJea_2G15240.
- [PR0101] Isopentenyl_diphosphate + Geranyl_diphosphate → Diphosphate, Pyrophosphate + [PR010301] trans_trans-Farnesyl_diphosphate in the chloroplast. (2E,6E)-farnesyl diphosphate synthase (EC 2.5.1.10), encoded by ATJea_3G23610.
- [PR0101] Isopentenyl_diphosphate + Geranyl_diphosphate → Diphosphate, Pyrophosphate + [PR010301] trans_trans-Farnesyl_diphosphate in the chloroplast. (2E,6E)-farnesyl diphosphate synthase (EC 2.5.1.10), encoded by ATJea_3G23640.
- [PR0101] Isopentenyl_diphosphate + Geranyl_diphosphate → Diphosphate, Pyrophosphate + [PR010301] trans_trans-Farnesyl_diphosphate in the chloroplast. (2E,6E)-farnesyl diphosphate synthase (EC 2.5.1.10), encoded by ATJea_3G38270.
- [PR0101] Isopentenyl_diphosphate + Geranyl_diphosphate → Diphosphate, Pyrophosphate + [PR010301] trans_trans-Farnesyl_diphosphate in the chloroplast. (2E,6E)-farnesyl diphosphate synthase (EC 2.5.1.10), encoded by ATJea_3G38980.
- [PR0101] Isopentenyl_diphosphate + Geranyl_diphosphate → Diphosphate, Pyrophosphate + [PR010301] trans_trans-Farnesyl_diphosphate in the chloroplast. (2E,6E)-farnesyl diphosphate synthase (EC 2.5.1.10), encoded by ATJea_4G45350.

Subsystem: MetaCyc:trans, trans-farnesyl diphosphate biosynthesis